1095685.4 (emmamglass/PATHGENN): Terpenoid backbone biosynthesis
Organism: Neisseria meningitidis M7124
10 reactions and 9 genes.
The model file names no subsystems; reactions are grouped by the subsystem or pathway that their identifiers have in BiGG, VMH, KEGG or MetaCyc, so a group may be only a fragment of its pathway.
Gene identifiers with a prefix, such as nme:NMB1512, appear to be sequence matches in KEGG and can belong to other species.

1. 2-C-methyl-D-erythritol 2,4-cyclodiphosphate synthase (rxn28646_c), EC 4.6.1.12
   2-C-methyl-D-erythritol2-4-cyclodiphosphate + CMP → 2-phospho-4--cytidine5-diphospho-2-C-methyl-D-erythritol  (cytosol)
   Genes: nme:NMB1512

2. Cdp-Me Kinase (rxn27525_c), EC 2.7.1.148
   4--cytidine5-diphospho-2-C-methyl-D-erythritol + ATP ⇌ ADP + H+ + 2-phospho-4--cytidine5-diphospho-2-C-methyl-D-erythritol  (cytosol)
   Genes: nmn:NMCC_0833

3. (E)-4-hydroxy-3-methylbut-2-en-1-yl-diphosphate:oxidized ferredoxin (rxn32619_c), EC 1.17.7.1
   2 H+ + 2-C-methyl-D-erythritol2-4-cyclodiphosphate + 2 Reducedferredoxin ⇌ H2O + 1-Hydroxy-2-methyl-2-butenyl 4-diphosphate + 2 Oxidizedferredoxin  (cytosol)
   Genes: nmd:NMBG2136_1215

4. (E)-4-hydroxy-3-methylbut-2-en-1-yl diphosphate reductase (rxn26481_c), EC 1.17.1.2
   1-Hydroxy-2-methyl-2-butenyl 4-diphosphate + NADH + H+ → DMAPP + H2O + NAD  (cytosol)
   Genes: nme:NMB1831 or sth:STH1670

5. (2E,6E)-farnesyl diphosphate synthetase (rxn38135_c), EC 2.5.1.1
   Isopentenyldiphosphate + DMAPP → PPi + H+ + Geranyldiphosphate  (cytosol)
   Genes: nmd:NMBG2136_0261

6. (2E,6E)-farnesyl diphosphate synthase (rxn38104_c), EC 2.5.1.10
   Geranyldiphosphate + Isopentenyldiphosphate → PPi + H+ + Farnesyldiphosphate  (cytosol)
   Genes: nmd:NMBG2136_0261

7. (2E,6E)-Farnesyl-Diphosphate:Isopentenyl-Diphosphate Farnesyltranstransferase (Adding 5 Isopentenyl Units) (rxn09037_c), EC 2.5.1.90
   Farnesyldiphosphate + 5 Isopentenyldiphosphate → Farnesylfarnesylgeraniol + 5 PPi + 5 H+  (cytosol)
   Genes: nmc:NMC1846

8. (E)-4-hydroxy-3-methylbut-2-en-1-yl diphosphate reductase (rxn19956_c), EC 1.17.1.2
   NADPH + H+ + 1-Hydroxy-2-methyl-2-butenyl 4-diphosphate → NADP + Isopentenyldiphosphate + H2O  (cytosol)
   Genes: nme:NMB1831 or sth:STH1670

9. Di-Trans,Poly-Cis-Decaprenyl-Diphosphate:Isopentenyl-Diphosphate (rxn32376_c), EC 2.5.1.31
   trans,trans,cis-Geranylgeranyl diphosphate + 7 Isopentenyldiphosphate → 7 PPi + 7 H+ + Bactoprenyl diphosphate  (cytosol)
   Genes: nmc:NMC0177

10. 1-Deoxy-D-xylulose-5-phosphate isomeroreductase (rxn19646_c), EC 1.1.1.267
   2-C-methyl-D-erythritol4-phosphate + NADP ⇌ NADPH + H+ + 1-deoxy-D-xylulose5-phosphate  (cytosol)
   Genes: nmc:NMC0175